One subsystem of AGORA 1.03 Edwardsiella tarda ATCC 23685, a genome-scale metabolic model of Edwardsiella tarda ATCC 23685: 10 reactions and 18 genes.

1. Alanine dehydrogenase (EC 1.4.1.1)
   L-alanine + Water + Nicotinamide adenine dinucleotide ⇌ proton + Nicotinamide adenine dinucleotide - reduced + Ammonium + pyruvate  (cytosol)
   Genes: 500638.3.peg.1791

2. Alanine Racemase, EC 5.1.1.1
   L-alanine ⇌ D-alanine  (cytosol)
   Genes: 500638.3.peg.137

3. D-alanine--D-alanine ligase (EC 6.3.2.4)
   2 D-alanine + ATP → ADP + D-Alanyl-D-alanine + proton + hydrogenphosphate  (cytosol)
   Genes: 500638.3.peg.1350 or 500638.3.peg.3192

4. Argininosuccinate Lyase, EC 4.3.2.1
   N(omega)-(L-Arginino)succinate ⇌ L-argininium(1+) + Fumarate  (cytosol)
   Genes: 500638.3.peg.1129 or 500638.3.peg.52

5. Argininosuccinate Synthase, EC 6.3.4.5
   L-aspartate(1-) + ATP + L-citrulline → AMP + N(omega)-(L-Arginino)succinate + proton + Diphosphate  (cytosol)
   Genes: 500638.3.peg.51

6. Asparagine Synthase (Glutamine-Hydrolysing), EC 6.3.5.4
   L-aspartate(1-) + ATP + L-glutamine + Water → AMP + L-asparagine + L-glutamate(1-) + proton + Diphosphate  (cytosol)
   Genes: 500638.3.peg.1785

7. L-Asparagine Amidohydrolase / Cyanoamino Acid Metabolism / Nitrogen Metabolism Ec:3.5.1.1 Ec:3.5.1.38
   L-asparagine + Water → L-aspartate(1-) + Ammonium  (cytosol)
   Genes: 500638.3.peg.1242 or 500638.3.peg.2447

8. asparagine synthetase, EC 6.3.1.1, 6.3.5.4
   L-aspartate(1-) + ATP + Ammonium → AMP + L-asparagine + proton + Diphosphate  (cytosol)
   Genes: 500638.3.peg.3011

9. L-aspartase, EC 4.3.1.1
   L-aspartate(1-) → Fumarate + Ammonium  (cytosol)
   Genes: 500638.3.peg.104 or 500638.3.peg.105 or 500638.3.peg.203 or 500638.3.peg.2912 or 500638.3.peg.603

10. Aspartate Transaminase, EC 2.6.1.1
   2-Oxoglutarate + L-aspartate(1-) ⇌ L-glutamate(1-) + Oxaloacetate  (cytosol)
   Genes: 500638.3.peg.1149 or 500638.3.peg.2226

Subsystem: Alanine and aspartate metabolism